3-hydroxypropanoate cycle in an organism or community that the file does not name
Subsystem of C_difficile_630 (cumbof/muODE), a genome-scale metabolic model of an organism or community that the file does not name. It holds 11 reactions and 9 genes.

1. carbonate hydro-lyase (carbon-dioxide-forming), EC 4.2.1.1
   H+ + H2CO3 <=> H2O + CO2  (cytosol)
   Genes: NC_009089_1_2299

2. succinyl-CoA:malate CoA-transferase, EC 2.8.3.22, 2.8.3.20
   L-Malate + Succinyl-CoA <=> Succinate + Malyl-CoA  (cytosol)

3. Succinyl-CoA:citramalate CoA-transferase, EC 2.8.3.22, 2.8.3.20
   H+ + Succinyl-CoA + Itaconate <=> Succinate + Itaconyl-CoA  (cytosol)

4. Succinyl-CoA:citramalate CoA-transferase, EC 2.8.3.22, 2.8.3.20
   H+ + Succinyl-CoA + Citramalate <=> Succinate + Citramalyl-CoA  (cytosol)

5. Succinyl-CoA:citramalate CoA-transferase, EC 2.8.3.22, 2.8.3.20
   H+ + Succinyl-CoA + S-Citramalate <=> Succinate + L-Citramalyl-CoA  (cytosol)

6. 3-oxopropanoate:NADP+ oxidoreductase (CoA-malonylating), EC 1.2.1.18
   NADP + CoA + 3-Oxopropanoate <=> H+ + NADPH + Malonyl-CoA  (cytosol)
   Genes: NC_009089_1_594

7. 3-Hydroxypropionyl-CoA hydro-lyase, EC 4.2.1.116
   3-Hydroxypropanoyl-CoA <=> H2O + Acrylyl-CoA  (cytosol)
   Genes: NC_009089_1_1083 or NC_009089_1_816

8. propanoyl-CoA:NADP+ 2-oxidoreductase, EC 1.3.1.84
   NADPH + Acrylyl-CoA => NADP + Propionyl-CoA  (cytosol)
   Genes: NC_009089_1_2940

9. Acetyl-CoA carbon-dioxide ligase, EC 2.1.3.15
   Acetyl-CoA + carboxybiotin => Malonyl-CoA + BIOT  (cytosol)
   Genes: NC_009089_1_2003 and NC_009089_1_2004

10. biotin-carboxyl-carrier-protein:carbon-dioxide ligase (ADP-forming), EC 6.3.4.14
   ATP + H2CO3 + Holo-[carboxylase] => Phosphate + H+ + ADP + Carboxybiotin-carboxyl-carrier protein  (cytosol)
   Genes: NC_009089_1_2005 or NC_009089_1_24

11. Acetyl-CoA:carbon-dioxide ligase (ADP-forming), EC 2.1.3.15
   Acetyl-CoA + Carboxybiotin-carboxyl-carrier protein => Malonyl-CoA + Holo-[carboxylase]  (cytosol)
   Genes: NC_009089_1_2003 and NC_009089_1_2004